Pathway: Tyrosine metabolism - Shewanella baltica BA175
KEGG pathway sbb00350
Organism: Shewanella baltica BA175 (Prokaryotes > Bacteria > other Gammaproteobacteria > Shewanella)
Projected from a reference pathway through KEGG orthologs, so not all of it need apply to this organism.
Class: Metabolism > Amino acid metabolism

[Tyrosine degradation, tyrosine => homogentisate (module M00044, complete in this genome)]
Step 1: L-Tyrosine <=> 3-(4-Hydroxyphenyl)pyruvate. L-Tyrosine + 2-Oxoglutarate <=> 3-(4-Hydroxyphenyl)pyruvate + L-Glutamate (R00734, EC 2.6.1.1, 2.6.1.57, 2.6.1.9). Catalysed by aspartate aminotransferase: Sbal175_2125; histidinol-phosphate aminotransferase: Sbal175_1951; aromatic-amino-acid transaminase: Sbal175_2263.
Step 2: 3-(4-Hydroxyphenyl)pyruvate => Homogentisate. 3-(4-Hydroxyphenyl)pyruvate + Oxygen <=> Homogentisate + CO2 (R02521, EC 1.13.11.27). Catalysed by 4-hydroxyphenylpyruvate dioxygenase: Sbal175_1714.
Step 3: Homogentisate => 4-Maleylacetoacetate. Homogentisate + Oxygen <=> 4-Maleylacetoacetate (R02519, EC 1.13.11.5). Catalysed by homogentisate 1,2-dioxygenase: Sbal175_1715.
Step 4: 4-Maleylacetoacetate <=> 4-Fumarylacetoacetate (R03181, EC 5.2.1.2). Catalysed by maleylacetoacetate isomerase: Sbal175_2845.
Step 5: 4-Fumarylacetoacetate => Acetoacetate + Fumarate. Acetoacetate + Fumarate <=> 4-Fumarylacetoacetate + H2O (R01364, EC 3.7.1.2). Catalysed by fumarylacetoacetate (FAA) hydrolase: Sbal175_2846.

[Further reactions]
- Succinate semialdehyde => Succinate. Succinate semialdehyde + NAD+ + H2O <=> Succinate + NADH + H+ (R00713, EC 1.2.1.16). Catalysed by succinate-semialdehyde dehydrogenase / glutarate-semialdehyde dehydrogenase: Sbal175_1015, Sbal175_3157.
- Succinate semialdehyde => Succinate. Succinate semialdehyde + NADP+ + H2O <=> Succinate + NADPH + H+ (R00714, EC 1.2.1.16, 1.2.1.79). Catalysed by succinate-semialdehyde dehydrogenase / glutarate-semialdehyde dehydrogenase: Sbal175_1015, Sbal175_3157.
- 3,4-Dihydroxyphenylethyleneglycol <=> 3,4-Dihydroxymandelaldehyde. 3,4-Dihydroxyphenylethyleneglycol + NAD+ <=> 3,4-Dihydroxymandelaldehyde + NADH + H+ (R04880, EC 1.1.1.1). Catalysed by S-(hydroxymethyl)glutathione dehydrogenase / alcohol dehydrogenase: Sbal175_1961; acetaldehyde dehydrogenase / alcohol dehydrogenase: Sbal175_2431; alcohol dehydrogenase: Sbal175_3015.

[Modules complete in this genome]
- Tyrosine degradation, tyrosine => homogentisate (M00044)
